Fructose and mannose metabolism in Prevotella sp. CAG:386
Subsystem of 1262925.0 (lanl/friendlyNets), a genome-scale metabolic model of Prevotella sp. CAG:386. It holds 13 reactions and 11 genes.
The model file names no subsystems; reactions are grouped by the subsystem or pathway that their identifiers have in BiGG, VMH, KEGG or MetaCyc, so a group may be only a fragment of its pathway.

- D-fructose-1-phosphate ⇌ D-Glyceraldehyde + Glycerone-phosphate in the cytosol. D-Fructose 1-phosphate D-glyceraldehyde-3-phosphate-lyase (EC 4.1.2.13), encoded by CDC24104.1.
- L-Rhamnulose 1-phosphate ⇌ L-Lactaldehyde + Glycerone-phosphate in the cytosol. L-Rhamnulose-1-phosphate lactaldehyde-lyase (EC 4.1.2.19), encoded by CDC27922.1.
- GDP-L-fucose + NADP ⇌ NADPH + H+ + GDP-4-dehydro-D-rhamnose in the cytosol. GDP-L-fucose:NADP+ 4-oxidoreductase (3,5-epimerizing) (EC 1.1.1.271), encoded by CDC26344.1.
- D-Mannitol + NAD ⇌ NADH + H+ + D-Fructose in the cytosol. D-Mannitol:NAD+ 2-oxidoreductase (EC 1.1.1.11, 1.1.1.124, 1.1.1.138), encoded by CDC24179.1.
- L-Rhamnose ⇌ L-Rhamnulose in the cytosol. L-Rhamnose ketol-isomerase (EC 5.3.1.14), encoded by CDC25128.1.
- L-Rhamnulose + ATP → L-Rhamnulose 1-phosphate + ADP + H+ in the cytosol. ATP:L-rhamnulose 1-phosphotransferase (EC 2.7.1.5), encoded by CDC25126.1.
- beta-L-Rhamnose ⇌ L-Rhamnulose in the cytosol. L-Rhamnose ketol-isomerase (EC 5.3.1.14), encoded by CDC25128.1.
- alpha-L-Rhamnose ⇌ L-Rhamnulose in the cytosol. L-Rhamnose ketol-isomerase (EC 5.3.1.14), encoded by CDC25128.1.
- D-mannose-6-phosphate ⇌ D-Mannose1-phosphate in the cytosol. D-Mannose 6-phosphate 1,6-phosphomutase (EC 5.4.2.8), encoded by CDC25631.1.
- GTP + D-Mannose1-phosphate → PPi + GDP-mannose in the cytosol. GTP:alpha-D-mannose-1-phosphate guanylyltransferase (EC 2.7.7.13), encoded by CDC24296.1 or CDC26454.1 or CDC26197.1.
- GDP-mannose → H2O + GDP-4-dehydro-D-rhamnose in the cytosol. GDP-mannose 4,6-hydro-lyase (GDP-4-dehydro-6-deoxy-D-mannose-forming) (EC 4.2.1.47), encoded by CDC26345.1.
- GDP + D-Mannose1-phosphate → Phosphate + GDP-mannose in the cytosol. GDP:D-mannose-1-phosphate guanylyltransferase (EC 2.7.7.22), encoded by CDC24296.1 or CDC26454.1 or CDC26197.1.
- ATP + D-fructose-1-phosphate → ADP + H+ + D-fructose-1,6-bisphosphate in the cytosol. ATP:D-fructose-1-phosphate 6-phosphotransferase (EC 2.7.1.56), no gene assigned.